Pathway: Quorum sensing - Streptococcus agalactiae ILRI112
KEGG pathway sagr02024
Organism: Streptococcus agalactiae ILRI112 (Prokaryotes > Bacteria > Bacilli > Streptococcus)
Derived from the reference map by orthology, which does not show that the pathway is active here.
Class: Cellular Processes > Cellular community - prokaryotes

Quorum sensing (QS) is a regulatory system that allows bacteria to share information about cell density and adjust gene expression accordingly. All QS bacteria produce and release chemical signal molecules called autoinducers (AIs) that increase in concentration as a function of cell density. The most commonly studied AIs belong to one of the following three categories: acylated homoserine lactones, also referred to as AI-1, used by Gram-negative bacteria; peptide signals, used by Gram-positive bacteria; and AI-2, used by both Gram-negative and Gram-positive bacteria. QS can be divided into at least 4 steps: production of AIs by the bacterial cell; release of AIs, either actively or passively, into the surrounding environment; recognition of AIs by specific receptors; and leading to changes in gene regulation once they exceed a threshold concentration. The processes controlled by QS include virulence, competence, conjugation, antibiotic production, motility, sporulation, and biofilm formation.

## Interactions and regulation (reference wiring, genes placed by orthology)
SAIL_19860 [agrC] activates SAIL_19870 [agrA] by phosphorylation.
SAIL_19870 [agrA] induces expression of SAIL_19870 [agrA] and SAIL_19860 [agrC].
Oxygen activates SAIL_11020 [ciaH]/SAIL_13730 [ciaH].
SAIL_11020 [ciaH]/SAIL_13730 [ciaH] activates SAIL_11030 [ciaR] by phosphorylation.
SAIL_840 [comR] induces expression of SAIL_1500 [comX1_2]/SAIL_6820 [comX1_2].
SAIL_19850 [blpC] is linked to SAIL_19860 [agrC] via Blp.
SAIL_19870 [agrA] induces expression of SAIL_19840 [blpA] and SAIL_19850 [blpC].
SAIL_3770 [luxS] is linked to R-THMF (relation type not given).

## Genes
SAIL_3770: S-ribosylhomocysteine lyase / Autoinducer-2 production protein LuxS [K07173; EC 4.4.1.21]
SAIL_5790: Para-aminobenzoate synthase, amidotransferase component [K01658; EC 4.1.3.27]
Glycosyl transferase (SAIL_14690): dTDP-rhamnosyl transferase RfbF [K12990; EC 2.4.1.-]
SAIL_17410: 2-keto-3-deoxy-D-arabino-heptulosonate-7-phosphate synthase I alpha [K01626; EC 2.5.1.54]
SAIL_16360: High-affinity leucine-specific transport system,periplasmic binding protein LivK (TC 3.A.1.4.1) [K01999]
SAIL_16350: High-affinity branched-chain amino acid transport system permease protein LivH (TC 3.A.1.4.1) [K01997]
SAIL_16340: Branched-chain amino acid transport system permease protein LivM (TC 3.A.1.4.1) [K01998]
SAIL_16330: Branched-chain amino acid transport ATP-binding protein LivG (TC 3.A.1.4.1) [K01995]
SAIL_16320: Branched-chain amino acid transport ATP-binding protein LivF (TC 3.A.1.4.1) [K01996]
SAIL_8910: Diaminohydroxyphosphoribosylaminopyrimidine deaminase / 5-amino-6-(5-phosphoribosylamino)uracil reductase [K11752; EC 3.5.4.26, 1.1.1.193]
SAIL_19860: Histidine kinase of the competence regulon ComD [K07706; EC 2.7.13.3]
SAIL_19870: Response regulator of the competence regulon ComE [K07707]
SAIL_11020: Two component system sensor histidine kinase CiaH [K14982; EC 2.7.13.3]
SAIL_13730: Two component system histidine kinase [K14982; EC 2.7.13.3]
SAIL_11030: Two component system response regulator CiaR [K14983]
SAIL_10970: Oligopeptide ABC transporter, periplasmic oligopeptide-binding protein OppA (TC 3.A.1.5.1) [K15580]
SAIL_2120: Oligopeptide ABC transporter, periplasmic oligopeptide-binding protein OppA (TC 3.A.1.5.1) [K15580]
SAIL_2130: Oligopeptide transport system permease protein OppB (TC 3.A.1.5.1) [K15581]
SAIL_2140: Oligopeptide transport system permease protein OppC (TC 3.A.1.5.1) [K15582]
SAIL_2150: Oligopeptide transport ATP-binding protein OppD (TC 3.A.1.5.1) [K15583]
SAIL_2160: Oligopeptide transport ATP-binding protein OppF (TC 3.A.1.5.1) [K10823]
SAIL_840: Transcriptional regulator [K20342]
SAIL_1500: Competence-specific sigma factor ComX [K12296]
SAIL_6820: Competence-specific sigma factor ComX [K12296]
SAIL_19850: hypothetical protein [K20343]
SAIL_19840: transport ATP-binding protein coma [K20344]
SAIL_15500: Positive transcriptional regulator, MutR family [K20373]
SAIL_2540: Dipeptide-binding ABC transporter, periplasmic substrate-binding component (TC 3.A.1.5.2) [K02035]
SAIL_2550: Oligopeptide transport system permease protein OppB (TC 3.A.1.5.1) [K02033]
SAIL_2570: Dipeptide transport system permease protein DppC (TC 3.A.1.5.2) [K02034]
SAIL_2580: peptide ABC transporter, ATP-binding protein [K02031]
SAIL_2590: Dipeptide transport ATP-binding protein DppF (TC 3.A.1.5.2) [K02032]
SAIL_19470: Tagatose 1,6-diphosphate aldolase [K01635; EC 4.1.2.40]
SAIL_16610: Inner membrane protein translocase component YidC, OxaA protein [K03217]
SAIL_4920: Inner membrane protein translocase component YidC, short form OxaI-like [K03217]
SAIL_20680: Preprotein translocase subunit SecE (TC 3.A.5.1.1) [K03073]
SAIL_15440: Preprotein translocase subunit SecG (TC 3.A.5.1.1) [K03075]
SAIL_1150: Preprotein translocase secY subunit (TC 3.A.5.1.1) [K03076]
SAIL_15140: Preprotein translocase SecY2 subunit (TC 3.A.5.1.1) [K03076]
SAIL_19350: Preprotein translocase subunit YajC (TC 3.A.5.1.1) [K03210]
SAIL_15100: Protein export cytoplasm protein SecA2 ATPase RNA helicase (TC 3.A.5.1.1) [K03070; EC 7.4.2.8]
SAIL_17430: Protein export cytoplasm protein SecA ATPase RNA helicase (TC 3.A.5.1.1) [K03070; EC 7.4.2.8]
SAIL_8720: Signal recognition particle receptor protein FtsY (=alpha subunit) (TC 3.A.5.1.1) [K03110]
SAIL_11000: Signal recognition particle, subunit Ffh SRP54 (TC 3.A.5.1.1) [K03106; EC 3.6.5.4]
